Biosynthesis of ansamycins in Nitrobacter winogradskyi (strain Nb-255 / ATCC 25391)
Subsystem of Path2Models BMID000000141943, a genome-scale metabolic model of Nitrobacter winogradskyi (strain Nb-255 / ATCC 25391). It holds 1 reaction and 1 gene.
The model assigns no subsystems; reactions are grouped by the KEGG pathway of their KEGG reaction, so a group may be only a fragment of its pathway. Arrows are two-way because the pipeline did not curate directions.

reaction | equation | compartment | EC | gene rule | PMID
MNXR60191_i: sedoheptulose-7-phosphate:D-glyceraldehyde-3-phosphate glycolaldehydetransferase | sedoheptulose 7-phosphate(2-) + 1-deoxy-1-imino-D-erythrose 4-phosphate <=> 3-amino-3-deoxy-D-fructose 6-phosphate + D-ribose 5-phosphate | intracellular | 2.2.1.-, 2.2.1.1 | Nwi_2734 | -